Glyoxylate and dicarboxylate metabolism in Gardnerella vaginalis
Subsystem of 2702.479 (emmamglass/bacterialvaginosis_interactions), a genome-scale metabolic model of Gardnerella vaginalis. It holds 3 reactions and 4 genes.
The model file names no subsystems; reactions are grouped by the subsystem or pathway that their identifiers have in BiGG, VMH, KEGG or MetaCyc, so a group may be only a fragment of its pathway.
Gene identifiers with a prefix, such as gvh:HMPREF9231_0868, appear to be sequence matches in KEGG and can belong to other species.

- 1,2-Ethanediol + NAD ⇌ NADH + H+ + Glycolaldehyde in the cytosol. 1,2-Ethanediol:Nad+ Oxidoreductase (EC 1.1.1.77), encoded by gvh:HMPREF9231_0868.
- 2-Phosphoglycolate + H2O → Phosphate + Glycolate in the cytosol. Phosphoglycolate Phosphatase, Glyoxysomal (EC 3.1.3.18), encoded by cgy:CGLY_10085 or gvh:HMPREF9231_0751.
- H2O + 10-Formyltetrahydrofolate ⇌ Formate + H+ + Tetrahydrofolate in the cytosol. Formyltetrahydrofolate Hydrolase (EC 3.5.1.10), encoded by hae:halTADL_3051.

Genes: gvh:HMPREF9231_0868, cgy:CGLY_10085, gvh:HMPREF9231_0751, hae:halTADL_3051